Pyruvate metabolism in an organism or community that the file does not name
Subsystem of Ecoli.tcds.top3.gramNegN.cim8.manual (NoraBeier/cAAMsGEMs_of_SIHUMIx), a genome-scale metabolic model of an organism or community that the file does not name. It holds 10 reactions and 28 genes.
The model file names no subsystems; reactions are grouped by the subsystem or pathway that their identifiers have in BiGG, VMH, KEGG or MetaCyc, so a group may be only a fragment of its pathway.

1. Acetate kinase, EC 2.7.2.1, 2.7.2.15
   Acetate + ATP <=> Acetyl phosphate + ADP  (cytosol)
   Genes: lcl_U00096_3_prot_AAC74919_1_1842 or lcl_U00096_3_prot_AAC75356_1_2272 or lcl_U00096_3_prot_AAC76150_2_3056

2. Phosphotransacetylase, EC 2.3.1.8
   Acetyl-CoA + Phosphate <=> Acetyl phosphate + CoA  (cytosol)
   Genes: lcl_U00096_3_prot_AAC75357_1_2273 or lcl_U00096_3_prot_AAC75511_1_2428

3. Acetyl-CoA synthetase, EC 6.2.1.1
   Acetate + ATP + CoA => Acetyl-CoA + AMP + Diphosphate  (cytosol)
   Genes: lcl_U00096_3_prot_AAC77039_1_3977

4. Acetaldehyde dehydrogenase (acetylating), EC 1.2.1.10
   Acetaldehyde + CoA + NAD+ <=> Acetyl-CoA + H+ + NADH  (cytosol)
   Genes: lcl_U00096_3_prot_AAC73454_1_344 or lcl_U00096_3_prot_AAC74323_1_1214 or lcl_U00096_3_prot_AAC75508_1_2425

5. Alcohol dehydrogenase (ethanol), EC 1.1.1.1, 1.1.1.71
   Ethanol + NAD+ <=> Acetaldehyde + H+ + NADH  (cytosol)
   Genes: lcl_U00096_3_prot_AAC73459_1_349 or lcl_U00096_3_prot_AAC74323_1_1214 or lcl_U00096_3_prot_AAC74551_2_1461 or lcl_U00096_3_prot_AAC75506_2_2423

6. (S)-Malate:(acceptor) oxidoreductase, EC 1.1.5.4
   FAD + L-Malate => FADH2 + Oxaloacetate  (cytosol)
   Genes: lcl_U00096_3_prot_AAC75270_1_2186

7. Oxaloacetate decarboxylase, EC 1.1.1.38, 1.1.1.40, 4.1.1.3
   H+ + Oxaloacetate => CO2 + Pyruvate  (cytosol)
   Genes: lcl_U00096_3_prot_AAC74920_1_1843

8. D-lactate dehydrogenase, EC 1.1.1.28
   D-Lactate + NAD+ <=> H+ + NADH + Pyruvate  (cytosol)
   Genes: lcl_U00096_3_prot_AAC74462_1_1366 or lcl_U00096_3_prot_AAC75194_1_2110

9. Pyruvate formate lyase, EC 2.3.1.54
   CoA + Pyruvate => Acetyl-CoA + Formate  (cytosol)
   Genes: lcl_U00096_3_prot_AAC73988_1_877 or lcl_U00096_3_prot_AAC77332_1_4278 or (lcl_U00096_3_prot_AAC73910_1_798 and lcl_U00096_3_prot_AAC73911_2_799) or (lcl_U00096_3_prot_AAC73988_1_877 and lcl_U00096_3_prot_AAC73989_1_878) or (lcl_U00096_3_prot_AAC73988_1_877 and lcl_U00096_3_prot_AAT48170_1_3055) or (lcl_U00096_3_prot_AAC76933_1_3870 and lcl_U00096_3_prot_AAC76934_1_3871) or (lcl_U00096_3_prot_AAC73988_1_877 and lcl_U00096_3_prot_AAC73989_1_878 and lcl_U00096_3_prot_AAC75632_1_2554)

10. Pyruvate flavodoxin oxidoreductase, EC 1.2.7.-, 1.2.7.1
   CoA + Flavodoxin (oxidized) - obsolete + H+ + Pyruvate => Acetyl-CoA + CO2 + Flavodoxin (reduced) - obsolete  (cytosol)
   Genes: lcl_U00096_3_prot_AAC73778_1_664 or lcl_U00096_3_prot_AAC74460_1_1363 or (lcl_U00096_3_prot_AAC73778_1_664 and lcl_U00096_3_prot_AAC74460_1_1363) or (lcl_U00096_3_prot_AAC74460_1_1363 and lcl_U00096_3_prot_AAC75933_1_2839)

Genes: lcl_U00096_3_prot_AAC73454_1_344, lcl_U00096_3_prot_AAC74323_1_1214, lcl_U00096_3_prot_AAC75508_1_2425, lcl_U00096_3_prot_AAC74919_1_1842, lcl_U00096_3_prot_AAC75356_1_2272, lcl_U00096_3_prot_AAC76150_2_3056, lcl_U00096_3_prot_AAC77039_1_3977, lcl_U00096_3_prot_AAC73459_1_349, lcl_U00096_3_prot_AAC74551_2_1461, lcl_U00096_3_prot_AAC75506_2_2423, lcl_U00096_3_prot_AAC75270_1_2186, lcl_U00096_3_prot_AAC74462_1_1366, lcl_U00096_3_prot_AAC75194_1_2110, lcl_U00096_3_prot_AAC74920_1_1843, lcl_U00096_3_prot_AAC73988_1_877, lcl_U00096_3_prot_AAC77332_1_4278, lcl_U00096_3_prot_AAC73910_1_798, lcl_U00096_3_prot_AAC73911_2_799, lcl_U00096_3_prot_AAC73989_1_878, lcl_U00096_3_prot_AAT48170_1_3055, lcl_U00096_3_prot_AAC76933_1_3870, lcl_U00096_3_prot_AAC76934_1_3871, lcl_U00096_3_prot_AAC75632_1_2554, lcl_U00096_3_prot_AAC73778_1_664, lcl_U00096_3_prot_AAC74460_1_1363, lcl_U00096_3_prot_AAC75933_1_2839, lcl_U00096_3_prot_AAC75357_1_2273, lcl_U00096_3_prot_AAC75511_1_2428